One subsystem of Gut microbiome atlas model msp_0910, a genome-scale metabolic model of Bifidobacterium catenulatum (metagenomic species pangenome msp_0910): 14 reactions.
The model file names no subsystems; reactions are grouped by the subsystem or pathway that their identifiers have in BiGG, VMH, KEGG or MetaCyc, so a group may be only a fragment of its pathway.

1. L-2-Aminoadipate:2-oxoglutarate aminotransferase, EC 2.6.1.39
   2-Oxoglutarate + L-2-Aminoadipate ⇌ L-Glutamate + 2-Oxoadipate  (cytosol)

2. Acetyl-L,L-diaminopimelate aminotransferase, EC 2.6.1.-
   2-Oxoglutarate + N-acetyl-LL-2,6-diaminopimelate ⇌ L-Glutamate + L-2-Acetamido-6-oxopimelate  (cytosol)

3. N-Succinyl-L-2,6-diaminoheptanedioate:2-ocoglytarate, EC 2.6.1.17
   2-Oxoglutarate + N-Succinyl-L-2,6-diaminopimelate ⇌ L-Glutamate + N-Succinyl-L-2-amino-6-oxopimelate  (cytosol)

4. Succinyl-CoA:2,3,4,5-tetrahydropyridine-2,6-dicarboxylate, EC 2.3.1.117
   CoA + N-Succinyl-L-2-amino-6-oxopimelate → H2O + Succinyl-CoA + tetrahydrodipicolinate  (cytosol)

5. 2,3,4,5-Tetrahydrodipicolinate:NAD+ oxidoreductase, EC 1.3.1.26
   NAD + tetrahydrodipicolinate ⇌ NADH + H+ + Dihydrodipicolinate  (cytosol)

6. 2,3,4,5-Tetrahydrodipicolinate:NADP+ oxidoreductase, EC 1.3.1.26
   NADP + tetrahydrodipicolinate ⇌ NADPH + H+ + Dihydrodipicolinate  (cytosol)

7. Acetyl-CoA:L-2,3,4,5-tetrahydrodipicolinate N2-acetyltransferase, EC 2.3.1.89
   H2O + Acetyl-CoA + tetrahydrodipicolinate ⇌ CoA + L-2-Acetamido-6-oxopimelate  (cytosol)

8. N6-Acetyl-LL-2,6-diaminoheptanedioate amidohydrolase, EC 3.5.1.47
   H2O + N-acetyl-LL-2,6-diaminopimelate → Acetate + LL-2,6-Diaminopimelate  (cytosol)

9. N-Succinyl-LL-2,6-diaminoheptanedioate amidohydrolase, EC 3.5.1.18
   H2O + N-Succinyl-L-2,6-diaminopimelate ⇌ Succinate + LL-2,6-Diaminopimelate  (cytosol)

10. LL-2,6-Diaminoheptanedioate 2-epimerase, EC 5.1.1.7
   LL-2,6-Diaminopimelate ⇌ meso-2,6-Diaminopimelate  (cytosol)

11. meso-2,6-Diaminoheptanedioate carboxy-lyase, EC 4.1.1.20
   H+ + meso-2,6-Diaminopimelate → CO2 + L-Lysine  (cytosol)

12. meso-2,6-diaminoheptanedioate:NADP+ oxidoreductase (deaminating), EC 1.4.1.16
   H2O + NADP + meso-2,6-Diaminopimelate ⇌ NADPH + NH3 + H+ + L-2-Amino-6-oxopimelate  (cytosol)

13. UDP-N-acetylmuramoyl-L-alanyl-D-glutamate:meso-2,6-, EC 6.3.2.13
   ATP + meso-2,6-Diaminopimelate + UDP-N-acetylmuramoyl-L-alanyl-D-glutamate → ADP + Phosphate + H+ + UDP-N-acetylmuramoyl-L-alanyl-D-gamma-glutamyl-meso-2-6-diaminopimelate  (cytosol)

14. UDP-N-acetylmuramoyl-L-alanyl-D-glutamyl-meso-2,6-, EC 6.3.2.10, 6.3.2.15
   ATP + Ala-Ala + UDP-N-acetylmuramoyl-L-alanyl-D-gamma-glutamyl-meso-2-6-diaminopimelate → ADP + Phosphate + H+ + UDP-N-acetylmuramoyl-L-alanyl-D-glutamyl-6-carboxy-L-lysyl-D-alanyl- D-alanine  (cytosol)

Subsystem: Lysine biosynthesis